Beta-alanine metabolism in Saccharomyces cerevisiae S288C
Subsystem of The Consensus Genome-Scale Metabolic Model of Yeast (hongzhonglu/digital_cell_course), a genome-scale metabolic model of Saccharomyces cerevisiae S288C. It holds 4 reactions and 3 genes.

1. aldehyde dehydrogenase (3-aminopropanal, NAD), EC 1.2.1.3
   3-aminopropanal + H2O + NAD => beta-alanine + 2 H+ + NADH  (cytoplasm)
   Genes: HFD1 or ALD3 or ALD2
   Evidence: PMID 12586697

2. beta-alanine:2-oxoglutarate aminotransferase, EC 2.6.1.19, 2.6.1.55
   2-oxoglutarate + beta-alanine <=> L-glutamate + 3-oxopropanoate  (cytoplasm)
   Note: metabolites observed in metabolomics data (PR #156)

3. 3-Oxopropanoate:NAD+ oxidoreductase (decarboxylating, CoA-acetylating), EC 1.2.1.-, 1.2.1.18, 1.2.1.27
   CoA + NAD + 3-oxopropanoate => acetyl-CoA + CO2 + NADH  (cytoplasm)
   Note: metabolites observed in metabolomics data (PR #156)

4. 3-Oxopropanoate:NADP+ oxidoreductase (decarboxylating, CoA-acetylating), EC 1.2.1.-, 1.2.1.18
   CoA + NADP(+) + 3-oxopropanoate => acetyl-CoA + CO2 + NADPH  (cytoplasm)
   Note: metabolites observed in metabolomics data (PR #156)

Genes: HFD1, ALD3, ALD2